Organism: Raoultella planticola
Category: Metabolite Pathway / Metabolic
Propagated by homology from SMP0000906

## Description
The synthesis of amino sugars and nucleotide sugars starts with the phosphorylation of N-Acetylmuramic acid (MurNac) through its transport from the periplasmic space to the cytoplasm. Once in the cytoplasm, MurNac and water undergo a reversible reaction through a N-acetylmuramic acid 6-phosphate etherase, producing a D-lactic acid and N-Acetyl-D-Glucosamine 6-phosphate. This latter compound can also be introduced into the cytoplasm through a phosphorylating PTS permase in the inner membrane that allows for the transport of N-Acetyl-D-glucosamine from the periplasmic space. N-Acetyl-D-Glucosamine 6-phosphate can also be obtained from chitin dependent reactions. Chitin is hydrated through a bifunctional chitinase to produce chitobiose. This in turn gets hydrated by a beta-hexosaminidase to produce N-acetyl-D-glucosamine. The latter undergoes an atp dependent phosphorylation leading to the production of N-Acetyl-D-Glucosamine 6-phosphate. N-Acetyl-D-Glucosamine 6-phosphate is then be deacetylated in order to produce Glucosamine 6-phosphate through a N-acetylglucosamine-6-phosphate deacetylase. This compound can either be isomerized or deaminated into Beta-D-fructofuranose 6-phosphate through a glucosamine-fructose-6-phosphate aminotransferase and a glucosamine-6-phosphate deaminase respectively. Glucosamine 6-phosphate undergoes a reversible reaction to glucosamine 1 phosphate through a phosphoglucosamine mutase. This compound is then acetylated through a bifunctional protein glmU to produce a N-Acetyl glucosamine 1-phosphate. N-Acetyl glucosamine 1-phosphate enters the nucleotide sugar synthesis by reacting with UTP and hydrogen ion through a bifunctional protein glmU releasing pyrophosphate and a Uridine diphosphate-N-acetylglucosamine.This compound can either be isomerized into a UDP-N-acetyl-D-mannosamine or undergo a reaction with phosphoenolpyruvic acid through UDP-N-acetylglucosamine 1-carboxyvinyltransferase releasing a phosphate and a UDP-N-Acetyl-alpha-D-glucosamine-enolpyruvate. UDP-N-acetyl-D-mannosamine undergoes a NAD dependent dehydrogenation through a UDP-N-acetyl-D-mannosamine dehydrogenase, releasing NADH, a hydrogen ion and a UDP-N-Acetyl-alpha-D-mannosaminuronate, This compound is then used in the production of enterobacterial common antigens. UDP-N-Acetyl-alpha-D-glucosamine-enolpyruvate is reduced through a NADPH dependent UDP-N-acetylenolpyruvoylglucosamine reductase, releasing a NADP and a UDP-N-acetyl-alpha-D-muramate. This compound is involved in the D-glutamine and D-glutamate metabolism.

Pathway: Amino Sugar and Nucleotide Sugar Metabolism II (SMP0439336)